Organism: Neisseria gonorrhoeae FA 1090
Category: Metabolite Pathway / Metabolic
Propagated by homology from SMP0001902

Summary
GTP, produced in the nucleotide de novo biosyntheis pathway, interacts with a water molecule through a GTP cyclohydrolase resulting in a formate, hydrogen ion and a 7,8-dihydroneopterin 3'-triphosphate. The latter compound interacts with a water molecule through a dihydroneopterin triphosphate pyrophosphohydrolase resulting in the release of a pyrophosphate, a hydrogen ion and a 7,8-dihydroneopterin 3'-phosphate. The latter compound interacts with water spontaneously resulting in the release of a phosphate and a 7,8 dihydroneopterin. The latter compound interacts with a dihydroneopterin aldolase resulting in the release of a glycolaldehyde and a 6-hydroxymethyl-7,8-dihydropterin. This compound then is then diphosphorylated by reacting with a ATP driven 6-hydroxymethyl-7,8-dihydropterin pyrophosphokinase resulting in the release of a hydrogen ion, an AMP and 6-hydroxymethyl-7,8-dihydropterin diphosphate. GTP interacts with a cyclic pyranopterin monophosphate synthase resulting in the release of a diphosphate and a cyclic pyranopterin phosphate. The latter compound interacts with a thiocarboxylated small subunit of molybdopterin synthase (a protein) and a water molecule through a molybdopterin synthase resulting in the release of 4 hydrogen ions, 2 small subunits of molybdopterin synthase and a molybdopterin. The molybdopterin interacts with an ATP and a hydrogen ion through a molybdopterin adenylyltransferase resulting in the release of a diphosphate and a molybdopterin adenine dinucleotide. The latter compound is then metabolized by a hydrogen ion and a molybdate through a molybdopterin molybdenumtransferase resulting in the release of an AMP, a water molecule and a molybdopterin cofactor. The molybdopterin cofactor can procede to the guanylyl molybdenum cofactor biosynthesis pathway or it can be metabolized into a cytidylyl molybdenum cofactor by interacting with a CTP and a hydrogen ion through a molybdenym cofactor cytidylyltransferase resulting in the release of a pyrophosphate and a cytidyllyl molybdenum cofactor

Pathway: GTP Degradation and Molybdenum Cofactor Biosynthesis (SMP0453690)